Benzoate Catabolism Pathway (benABCD Operon Activation) (SMP0666946)

Organism: Bacillus subtilis
Category: Metabolite Pathway / Metabolic
Propagated by homology from SMP0290488

Description
The benzoate catabolism pathway is a key metabolic pathway that allows bacteria to utilize benzoate as a carbon source and involves the conversion of benzoate into intermediates that can enter the citric acid cycle. The benABCD operon responsible contains 4 genes benA, benB, benC, benD. The operon is activated by the benM gene which encodes for a transcriptional regulator and is outside of this operon. This operon is activated in the presence of benzoate, which binds to the transcriptional regulator, enhancing its ability to bind the promoter and facilitate RNA polymerase recruitment, thus initiating transcription. benA encodes benzoate 1,2-dioxygenase alpha subunit, which is part of the enzyme complex that catalyzes the initial dioxygenation of benzoate to form catechol which enters the catechil ortho-cleavage pathway and eventually feeds the TCA cycle. benB encodes benzoate 1,2-dioxygenase beta subunit, which works in conjunction with BenA to catalyze the same reaction. benC encodes a reductase that reduces NAD to NADH which is required in the BenAB complex for the dioxygenation reaction to form dihydrodiol. benD encodes cis-1,2-dihydroxycyclohexa-3,5-diene-1-carboxylate dehydrogenase, which converts the intermediate product (dihydrodiol) into catechol. Additionally, the operon is influenced by benK and benP which are also outside of the operon and encode for membrane transporters involved in the uptake of benzoate into the cell.